One subsystem of Path2Models BMID000000142413, a genome-scale metabolic model of Corynebacterium pseudotuberculosis CIP 52.97: 14 reactions and 17 genes.
The model assigns no subsystems; reactions are grouped by the KEGG pathway of their KEGG reaction, so a group may be only a fragment of its pathway. Arrows are two-way because the pipeline did not curate directions.

1. isocitrate hydro-lyase (cis-aconitate-forming), EC 4.2.1.3
   H2O + cis-aconitate(3-) <=> isocitrate(3-)  (intracellular)
   Genes: CpCIP5297_1094

2. citrate hydro-lyase (cis-aconitate-forming), EC 4.2.1.3, 4.2.1.4
   H2O + cis-aconitate(3-) <=> citrate  (intracellular)
   Genes: CpCIP5297_1094

3. acetyl-CoA:oxaloacetate C-acetyltransferase (thioester-hydrolysing), EC 2.3.3.1, 2.3.3.3, 4.1.3.7
   H2O + acetyl-CoA(4-) + oxaloacetate <=> H(+) + CoA + citrate  (intracellular)
   Genes: CpCIP5297_0616 or CpCIP5297_0662 or CpCIP5297_1178

4. L-Glutamate:ammonia ligase (ADP-forming), EC 6.3.1.2
   H(+) + L-glutamine zwitterion + ADP + phosphate <=> NH4(+) + ATP + L-glutamate  (intracellular)
   Genes: CpCIP5297_1472 or CpCIP5297_1493

5. glycine synthase, EC 1.4.4.2, 1.8.1.4, 2.1.2.10
   glycine + (6S)-5,6,7,8-tetrahydrofolate + NAD(+) <=> NADH(2-) + CO(2) + NH4(+) + (6R)-5,10-methylenetetrahydrofolate  (intracellular)
   Genes: CpCIP5297_1466 or CpCIP5297_1465

6. 5,10-Methylenetetrahydrofolate:glycine hydroxymethyltransferase, EC 2.1.2.1
   (6R)-5,10-methylenetetrahydrofolate + H2O + glycine <=> L-serine + (6S)-5,6,7,8-tetrahydrofolate  (intracellular)
   Genes: CpCIP5297_0744 or CpCIP5297_1465

7. L-Serine:glyoxylate aminotransferase, EC 2.6.1.45
   L-serine + glyoxylate <=> glycine + 3-hydroxypyruvate  (intracellular)
   Genes: CpCIP5297_0744

8. (S)-malate:NAD+ oxidoreductase, EC 1.1.1.299, 1.1.1.37, 1.1.1.38
   H(+) + NADH(2-) + oxaloacetate <=> NAD(+) + (S)-malate  (intracellular)
   Genes: CpCIP5297_1607

9. ATP:(R)-glycerate 3-phosphotransferase, EC 2.7.1.31
   H(+) + 3-phospho-D-glycerate + ADP <=> D-glycerate + ATP  (intracellular)
   Genes: CpCIP5297_1365

10. (R)-Methylmalonyl-CoA CoA-carbonylmutase, EC 5.4.99.2
   succinyl-CoA(5-) <=> (R)-methylmalonyl-CoA(5-)  (intracellular)
   Genes: CpCIP5297_1083 or CpCIP5297_1084

11. Methylmalonyl-CoA epimerase, EC 5.1.99.1
   (R)-methylmalonyl-CoA(5-) <=> (S)-methylmalonyl-CoA(5-)  (intracellular)
   Genes: CpCIP5297_0871

12. Propanoyl-CoA:carbon-dioxide ligase (ADP-forming), EC 6.4.1.3
   H(+) + (S)-methylmalonyl-CoA(5-) + ADP + phosphate <=> ATP + bicarbonate + propionyl-CoA(4-)  (intracellular)
   Genes: CpCIP5297_0499 or CpCIP5297_0500

13. hydrogen-peroxide:hydrogen-peroxide oxidoreductase, EC 1.11.1.21, 1.11.1.6
   2 H2O + dioxygen <=> 2 hydrogen peroxide  (intracellular)
   Genes: CpCIP5297_0184

14. (2S)-ethylmalonyl-CoA epimerase, EC 5.1.99.1
   (2S)-ethylmalonyl-CoA <=> (S)-ethylmalonyl-CoA  (intracellular)
   Genes: CpCIP5297_0871

Subsystem: Glyoxylate and dicarboxylate metabolism